Arginine biosynthesis - Sphingopyxis sp. FD7
KEGG pathway spfd00220
Organism: Sphingopyxis sp. FD7 (Prokaryotes > Bacteria > Alphaproteobacteria > Sphingopyxis)
Genes are placed on KEGG's reference pathway by orthology. The organism may not use every step.
Only part of this genome's gene assignments is listed here.
Class: Metabolism > Amino acid metabolism

[Ornithine biosynthesis, glutamate => ornithine (module M00028, complete in this genome)]
Step 1: L-Glutamate => N-Acetyl-L-glutamate. Acetyl-CoA + L-Glutamate <=> CoA + N-Acetyl-L-glutamate (R00259, EC 2.3.1.1). Catalysed by glutamate N-acetyltransferase / amino-acid N-acetyltransferase: argJ (SPYCA_0212).
Step 2: N-Acetyl-L-glutamate => N-Acetyl-L-glutamate 5-phosphate. ATP + N-Acetyl-L-glutamate <=> ADP + N-Acetyl-L-glutamate 5-phosphate (R02649, EC 2.7.2.8). Catalysed by acetylglutamate kinase: argB (SPYCA_2551).
Step 3: N-Acetyl-L-glutamate 5-phosphate => N-Acetyl-L-glutamate 5-semialdehyde. N-Acetyl-L-glutamate 5-semialdehyde + Orthophosphate + NADP+ <=> N-Acetyl-L-glutamate 5-phosphate + NADPH + H+ (R03443, EC 1.2.1.38). Catalysed by N-acetyl-gamma-glutamyl-phosphate reductase: SPYCA_2066.
Step 4: N-Acetyl-L-glutamate 5-semialdehyde => N-Acetylornithine. N-Acetylornithine + 2-Oxoglutarate <=> N-Acetyl-L-glutamate 5-semialdehyde + L-Glutamate (R02283, EC 2.6.1.11). Catalysed by acetylornithine/N-succinyldiaminopimelate aminotransferase: argD (SPYCA_1282).
Step 5: N-Acetylornithine <=> L-Ornithine. N-Acetylornithine + L-Glutamate <=> L-Ornithine + N-Acetyl-L-glutamate (R02282, EC 2.3.1.35). Catalysed by glutamate N-acetyltransferase / amino-acid N-acetyltransferase: argJ.

[Arginine biosynthesis, ornithine => arginine (module M00844, complete in this genome)]
Step 1: Carbamoyl phosphate + L-Ornithine => L-Citrulline. Carbamoyl phosphate + L-Ornithine <=> Orthophosphate + L-Citrulline (R01398, EC 2.1.3.3). Catalysed by ornithine carbamoyltransferase: SPYCA_1281.
Step 2: L-Citrulline + L-Aspartate => N-(L-Arginino)succinate. ATP + L-Citrulline + L-Aspartate <=> AMP + Diphosphate + N-(L-Arginino)succinate (R01954, EC 6.3.4.5). Catalysed by argininosuccinate synthase: SPYCA_2328.
Step 3: N-(L-Arginino)succinate => L-Arginine + Fumarate. N-(L-Arginino)succinate <=> Fumarate + L-Arginine (R01086, EC 4.3.2.1). Catalysed by argininosuccinate lyase: argH (SPYCA_2272).

[Further reactions]
  L-Glutamine => Carbamoyl phosphate. 2 ATP + L-Glutamine + HCO3- + H2O <=> 2 ADP + Orthophosphate + L-Glutamate + Carbamoyl phosphate (R00575, EC 6.3.5.5). Catalysed by carbamoyl-phosphate synthase large subunit: carB (SPYCA_1900); carbamoyl-phosphate synthase small subunit: SPYCA_1904.
  L-Arginine => L-Ornithine + Urea. L-Arginine + H2O <=> L-Ornithine + Urea (R00551, EC 3.5.3.1). Catalysed by arginase: SPYCA_1856.
  L-Glutamate <=> Ammonia. L-Glutamate + NAD+ + H2O <=> 2-Oxoglutarate + Ammonia + NADH + H+ (R00243, EC 1.4.1.2). Catalysed by glutamate dehydrogenase: SPYCA_0080.
  L-Glutamate <=> Ammonia. L-Glutamate + NADP+ + H2O <=> 2-Oxoglutarate + Ammonia + NADPH + H+ (R00248, EC 1.4.1.4). Catalysed by glutamate dehydrogenase (NADP+): SPYCA_3197.
  L-Glutamine => Ammonia. L-Glutamine + H2O <=> L-Glutamate + Ammonia (R00256, EC 3.5.1.2, 6.3.5.5). Catalysed by glutaminase: glsA (SPYCA_2851); carbamoyl-phosphate synthase large subunit: carB; carbamoyl-phosphate synthase small subunit: SPYCA_1904; phosphoribosylformylglycinamidine synthase subunit PurQ / glutaminase: purQ (SPYCA_0991).
  2-Oxoglutarate => L-Glutamate. L-Aspartate + 2-Oxoglutarate <=> Oxaloacetate + L-Glutamate (R00355, EC 2.6.1.1). Catalysed by aspartate aminotransferase: SPYCA_0230.

[Modules complete in this genome]
  Ornithine biosynthesis, glutamate => ornithine (M00028)
  Arginine biosynthesis, ornithine => arginine (M00844)
